Cardiolipin Biosynthesis CL(20:4(5Z,8Z,11Z,14Z)/18:2(9Z,12Z)/18:2(9Z,11Z)/18:1(9Z)) (SMP0242922)

Organism: Homo sapiens
Category: Metabolite Pathway / Metabolic

Description:
Cardiolipin (CL) is an important component of the inner mitochondrial membrane where it constitutes about 20% of the total lipid composition. It is essential for the optimal function of numerous enzymes that are involved in mitochondrial energy metabolism (Wikipedia). Cardiolipin biosynthesis occurs mainly in the mitochondria, but there also exists an alternative synthesis route for CDP-diacylglycerol that takes place in the endoplasmic reticulum. This second route may supplement this pathway. All membrane-localized enzymes are coloured dark green in the image. First, dihydroxyacetone phosphate (or glycerone phosphate) from glycolysis is used by the cytosolic enzyme glycerol-3-phosphate dehydrogenase [NAD(+)] to synthesize sn-glycerol 3-phosphate. Second, the mitochondrial outer membrane enzyme glycerol-3-phosphate acyltransferase esterifies an acyl-group to the sn-1 position of sn-glycerol 3-phosphate to form 1-acyl-sn-glycerol 3-phosphate (lysophosphatidic acid or LPA). Third, the enzyme 1-acyl-sn-glycerol-3-phosphate acyltransferase converts LPA into phosphatidic acid (PA or 1,2-diacyl-sn-glycerol 3-phosphate) by esterifying an acyl-group to the sn-2 position of the glycerol backbone. PA is then transferred to the inner mitochondrial membrane to continue cardiolipin synthesis. Fourth, magnesium-dependent phosphatidate cytidylyltransferase catalyzes the conversion of PA into CDP-diacylglycerol. Fifth, CDP-diacylglycerol--glycerol-3-phosphate 3-phosphatidyltransferase synthesizes phosphatidylglycerophosphate (PGP). Sixth, phosphatidylglycerophosphatase and protein-tyrosine phosphatase dephosphorylates PGP to form phosphatidylglycerol (PG). Last, cardiolipin synthase catalyzes the synthesis of cardiolipin by transferring a phosphatidyl group from a second CDP-diacylglycerol to PG. It requires a divalent metal cation cofactor.

Proteins:
Glycerol-3-phosphate dehydrogenase [NAD(+)], cytoplasmic (GPD1, P21695); 1-Acyl-sn-glycerol-3-phosphate acyltransferase epsilon (AGPAT5, Q9NUQ2); Phosphatidate cytidylyltransferase 2 (CDS2, O95674); CDP-diacylglycerol--glycerol-3-phosphate 3-phosphatidyltransferase, mitochondrial (PGS1, Q32NB8); Phosphatidylglycerophosphatase and protein-tyrosine phosphatase 1 (PTPMT1, Q8WUK0); Cardiolipin synthase (CRLS1, Q9UJA2); Glycerol-3-phosphate acyltransferase

Genes in the diagram:
GPAM

Metabolites:
Arachidonyl-CoA; CDP-DG(20:4(5Z,8Z,11Z,14Z)/18:2(9Z,12Z)); Coenzyme A; Cytidine monophosphate; Cytidine triphosphate; Dihydroxyacetone phosphate; Glycerol 3-phosphate; Hydrogen Ion; Linoleoyl-CoA; LysoPA(20:4(5Z,8Z,11Z,14Z)/0:0); NAD; NADH; PA(20:4(5Z,8Z,11Z,14Z)/18:2(9Z,12Z)); PG(16:0/16:0); PGP(20:4(5Z,8Z,11Z,14Z)/18:2(9Z,12Z)); Phosphate; Pyrophosphate; Water

Reactions among these elements:
1. Dihydroxyacetone phosphate + NADH => Glycerol 3-phosphate + NAD; catalyst: Glycerol-3-phosphate dehydrogenase [NAD(+)], cytoplasmic (GPD1)
2. Arachidonyl-CoA + Glycerol 3-phosphate => Coenzyme A + LysoPA(20:4(5Z,8Z,11Z,14Z)/0:0); catalyst: Glycerol-3-phosphate acyltransferase (GPAM)
3. LysoPA(20:4(5Z,8Z,11Z,14Z)/0:0) + Linoleoyl-CoA => PA(20:4(5Z,8Z,11Z,14Z)/18:2(9Z,12Z)) + Coenzyme A; catalyst: 1-Acyl-sn-glycerol-3-phosphate acyltransferase epsilon (AGPAT5)
4. Cytidine triphosphate + PA(20:4(5Z,8Z,11Z,14Z)/18:2(9Z,12Z)) => Pyrophosphate + CDP-DG(20:4(5Z,8Z,11Z,14Z)/18:2(9Z,12Z)); catalyst: Phosphatidate cytidylyltransferase 2 (CDS2)
5. CDP-DG(20:4(5Z,8Z,11Z,14Z)/18:2(9Z,12Z)) + Glycerol 3-phosphate => PGP(20:4(5Z,8Z,11Z,14Z)/18:2(9Z,12Z)) + Cytidine monophosphate; catalyst: CDP-diacylglycerol--glycerol-3-phosphate 3-phosphatidyltransferase, mitochondrial (PGS1)

References:
PMID 16678169, PMID 21173190, PMID 22409430, PMID 16460752, PMID 24549054, PMID 7772607, PMID 14702039, PMID 17974005